EMBL GEMs Selenomonas ruminantium subsp lactilytica TAM6421: Carbohydrates and related molecules
Organism: Selenomonas ruminantium subsp lactilytica TAM6421
10 reactions and 9 genes.
The model file names no subsystems; reactions are grouped by the subsystem or pathway that their identifiers have in BiGG, VMH, KEGG or MetaCyc, so a group may be only a fragment of its pathway.

- H2O + Cellobiose → 2 D-Glucose in the extracellular space. Beta glucosidase  cellobiose (EC 3.2.1.21, 3.2.1.74), encoded by WP_014425391.1.
- H2O + Alpha Methyl D glucoside → D-Glucose + Methanol in the extracellular space. Beta glucosidase  methyl alpha D glucoside (EC 3.2.1.21), encoded by WP_014425391.1.
- H2O + Beta Methylglucoside → D-Glucose + Methanol in the extracellular space. Beta glucosidase (EC 3.2.1.21), encoded by WP_014425391.1.
- 2 Glyoxylate + H+ → CO2 + 2 Hydroxy 3 oxopropanoate in the cytosol. Glyoxalate carboligase (EC 4.1.1.47), no gene assigned.
- (R)-Glycerate + NAD+ ⇌ H+ + NADH + 2 Hydroxy 3 oxopropanoate in the cytosol. 2 hydroxy 3 oxopropionate reductase  NAD (EC 1.1.1, 1.1.1.60), encoded by WP_041914810.1.
- ATP + D Gluconate → 6-Phospho-D-gluconate + ADP + H+ in the cytosol. Gluconokinase (EC 2.7.1.12), encoded by WP_041914207.1.
- 2 H2O + Dextrin → 2 D-Glucose in the cytosol. Maltodextrin glucosidase  dextrin, encoded by WP_014425844.1.
- H2O + Salicin 6-phosphate → D-Glucose 6-phosphate + 2 Hydroxymethyl phenol in the cytosol. Salicin 6 phosphate glucohydrolase (EC 3.2.1.86), encoded by WP_014423396.1.
- FADH2 [cytosol] + 2 H+ [extracellular space] + Menaquinone 7 [cytosol] → FAD [cytosol] + 2 H+ [cytosol] + Menaquinol 7 [cytosol]. Succinate dehydrogenase, encoded by WP_014423665.1 and WP_014423666.1 and WP_014423667.1.
- H+ + L-tartrate → CO2 + (R)-Glycerate in the cytosol. Tartrate decarboxylase (EC 4.1.1.73), encoded by WP_014423542.1.